A KEGG organism pathway
Organism: Arthrobacter sp. Hiyo4 (Prokaryotes > Bacteria > Actinomycetota > Arthrobacter)
The steps and any description are KEGG's general ones. This genome's genes are matched to them by orthology.

[Reactions]
- UDP-N-acetyl-alpha-D-glucosamine => UDP-N-acetyl-3-(1-carboxyvinyl)-D-glucosamine. Phosphoenolpyruvate + UDP-N-acetyl-alpha-D-glucosamine <=> UDP-N-acetyl-3-(1-carboxyvinyl)-D-glucosamine + Orthophosphate (R00660, EC 2.5.1.7). Catalysed by UDP-N-acetylglucosamine 1-carboxyvinyltransferase: AHiyo4_29660, AHiyo4_48230.
- UDP-N-acetylmuramoyl-L-alanine => UDP-N-acetylmuramoyl-L-alanyl-D-glutamate. ATP + UDP-N-acetylmuramoyl-L-alanine + D-Glutamate <=> ADP + Orthophosphate + UDP-N-acetylmuramoyl-L-alanyl-D-glutamate (R02783, EC 6.3.2.9). Catalysed by UDP-N-acetylmuramoylalanine--D-glutamate ligase: AHiyo4_19030.
- UDP-N-acetylmuramoyl-L-alanyl-gamma-D-glutamyl-L-lysine + D-Alanyl-D-alanine => UDPMurNAc(oyl-L-Ala-D-gamma-Glu-L-Lys-D-Ala-D-Ala). ATP + UDP-N-acetylmuramoyl-L-alanyl-gamma-D-glutamyl-L-lysine + D-Alanyl-D-alanine <=> ADP + Orthophosphate + UDPMurNAc(oyl-L-Ala-D-gamma-Glu-L-Lys-D-Ala-D-Ala) (R04573, EC 6.3.2.10). Catalysed by UDP-N-acetylmuramoyl-tripeptide--D-alanyl-D-alanine ligase: AHiyo4_19000.
- UDPMurNAc(oyl-L-Ala-D-gamma-Glu-L-Lys-D-Ala-D-Ala) + di-trans,poly-cis-Undecaprenyl phosphate => MurAc(oyl-L-Ala-D-gamma-Glu-L-Lys-D-Ala-D-Ala)-diphospho-undecaprenol. UDPMurNAc(oyl-L-Ala-D-gamma-Glu-L-Lys-D-Ala-D-Ala) + di-trans,poly-cis-Undecaprenyl phosphate <=> UMP + MurAc(oyl-L-Ala-D-gamma-Glu-L-Lys-D-Ala-D-Ala)-diphospho-undecaprenol (R05629, EC 2.7.8.13). Catalysed by phospho-N-acetylmuramoyl-pentapeptide-transferase: AHiyo4_19020.
- Undecaprenyl-diphospho-N-acetylmuramoyl-(N-acetylglucosamine)-L-alanyl-gamma-D-glutamyl-L-lysyl-D-alanyl-D-alanine => Undecaprenyl-diphospho-N-acetylmuramoyl-(N-acetylglucosamine)-L-alanyl-D-isoglutaminyl-L-lysyl-D-alanyl-D-alanine. ATP + Undecaprenyl-diphospho-N-acetylmuramoyl-(N-acetylglucosamine)-L-alanyl-gamma-D-glutamyl-L-lysyl-D-alanyl-D-alanine + Ammonia <=> ADP + Orthophosphate + Undecaprenyl-diphospho-N-acetylmuramoyl-(N-acetylglucosamine)-L-alanyl-D-isoglutaminyl-L-lysyl-D-alanyl-D-alanine (R05030, EC 6.3.5.13). Catalysed by lipid II isoglutaminyl synthase (glutamine-hydrolysing): AHiyo4_26270; lipid II isoglutaminyl synthase (glutamine-hydrolysing): AHiyo4_26250.
- Undecaprenyl-diphospho-N-acetylmuramoyl-(N-acetylglucosamine)-L-alanyl-gamma-D-glutamyl-L-lysyl-(L-alanyl)-D-alanyl-D-alanine => Undecaprenyl-diphospho-N-acetylmuramoyl-(N-acetylglucosamine)-L-alanyl-gamma-D-glutamyl-L-lysyl-(L-alanyl-L-alanyl)-D-alanyl-D-alanine. L-Alanyl-tRNA + Undecaprenyl-diphospho-N-acetylmuramoyl-(N-acetylglucosamine)-L-alanyl-gamma-D-glutamyl-L-lysyl-(L-alanyl)-D-alanyl-D-alanine <=> tRNA(Ala) + Undecaprenyl-diphospho-N-acetylmuramoyl-(N-acetylglucosamine)-L-alanyl-gamma-D-glutamyl-L-lysyl-(L-alanyl-L-alanyl)-D-alanyl-D-alanine (R08780, EC 2.3.2.-). Catalysed by alanine adding enzyme: AHiyo4_08550.
- UDP-N-acetylmuramoyl-L-alanyl-gamma-D-glutamyl-meso-2,6-diaminopimelate + D-Alanyl-D-alanine => UDP-N-acetylmuramoyl-L-alanyl-D-glutamyl-6-carboxy-L-lysyl-D-alanyl-D-alanine. ATP + UDP-N-acetylmuramoyl-L-alanyl-gamma-D-glutamyl-meso-2,6-diaminopimelate + D-Alanyl-D-alanine <=> ADP + Orthophosphate + UDP-N-acetylmuramoyl-L-alanyl-D-glutamyl-6-carboxy-L-lysyl-D-alanyl-D-alanine (R04617, EC 6.3.2.10). Catalysed by UDP-N-acetylmuramoyl-tripeptide--D-alanyl-D-alanine ligase: AHiyo4_19000.
- UDP-N-acetylmuramoyl-L-alanyl-D-glutamyl-6-carboxy-L-lysyl-D-alanyl-D-alanine + di-trans,poly-cis-Undecaprenyl phosphate => Undecaprenyl-diphospho-N-acetylmuramoyl-L-alanyl-D-glutamyl-meso-2,6-diaminopimeloyl-D-alanyl-D-alanine. UDP-N-acetylmuramoyl-L-alanyl-D-glutamyl-6-carboxy-L-lysyl-D-alanyl-D-alanine + di-trans,poly-cis-Undecaprenyl phosphate <=> UMP + Undecaprenyl-diphospho-N-acetylmuramoyl-L-alanyl-D-glutamyl-meso-2,6-diaminopimeloyl-D-alanyl-D-alanine (R05630, EC 2.7.8.13). Catalysed by phospho-N-acetylmuramoyl-pentapeptide-transferase: AHiyo4_19020.
- trans,trans-Farnesyl diphosphate => di-trans,poly-cis-Undecaprenyl diphosphate. trans,trans-Farnesyl diphosphate + 8 Isopentenyl diphosphate <=> di-trans,poly-cis-Undecaprenyl diphosphate + 8 Diphosphate (R06447, EC 2.5.1.31). Catalysed by undecaprenyl diphosphate synthase: AHiyo4_24870.
- di-trans,poly-cis-Undecaprenyl diphosphate => di-trans,poly-cis-Undecaprenyl phosphate. di-trans,poly-cis-Undecaprenyl diphosphate + H2O <=> di-trans,poly-cis-Undecaprenyl phosphate + Orthophosphate (R05627, EC 3.6.1.27). Catalysed by undecaprenyl-diphosphatase: AHiyo4_24060.

[Other genes on the map]
- AHiyo4_00740: uncharacterized FtsW-like protein [K03588; EC 2.4.99.28]
- AHiyo4_19040: lipid II flippase FtsW [K03588; EC 2.4.99.28]
- AHiyo4_18960: penicillin-binding protein PbpB [K03587; EC 3.4.16.4]

Name of this pathway: Peptidoglycan biosynthesis - Arthrobacter sp. Hiyo4
KEGG pathway arty00550
Class: Metabolism > Glycan biosynthesis and metabolism
